Reactions with no subsystem in Clostridium paraputrificum (metagenomic species pangenome msp_0347) (part 2 of 3)
Subsystem of Gut microbiome atlas model msp_0347, a genome-scale metabolic model of Clostridium paraputrificum (metagenomic species pangenome msp_0347). It holds 458 reactions.

150. anteisoheptadecanoyl-1-acylglycerol-3-phosphate O-acyltransferase (rxn10215), EC 2.3.1.51
   fa12coa + 1-anteisoheptadecanoyl-sn-glycerol 3-phosphate -> CoA + 1,2-dianteisoheptadecanoyl-sn-glycerol 3-phosphate  (cytosol)

151. isotetradecanoyl-glycerol-3-phosphate O-acyltransferase (rxn10207), EC 2.3.1.15
   Glycerol-3-phosphate + fa1coa -> CoA + 1-isotetradecanoyl-sn-glycerol 3-phosphate  (cytosol)

152. isotetradecanoyl-1-acylglycerol-3-phosphate O-acyltransferase (rxn10216), EC 2.3.1.51
   fa1coa + 1-isotetradecanoyl-sn-glycerol 3-phosphate -> CoA + 1,2-diisotetradecanoyl-sn-glycerol 3-phosphate  (cytosol)

153. isopentadecanoyl-glycerol-3-phosphate O-acyltransferase (rxn10208), EC 2.3.1.15
   Glycerol-3-phosphate + fa3coa -> CoA + 1-isopentadecanoyl-sn-glycerol 3-phosphate  (cytosol)

154. isopentadecanoyl-1-acylglycerol-3-phosphate O-acyltransferase (rxn10217), EC 2.3.1.51
   fa3coa + 1-isopentadecanoyl-sn-glycerol 3-phosphate -> CoA + 1,2-diisopentadecanoyl-sn-glycerol 3-phosphate  (cytosol)

155. anteisopentadecanoyl-glycerol-3-phosphate O-acyltransferase (rxn10209), EC 2.3.1.15
   Glycerol-3-phosphate + fa4coa -> CoA + 1-anteisopentadecanoyl-sn-glycerol 3-phosphate  (cytosol)

156. anteisopentadecanoyl-1-acylglycerol-3-phosphate O-acyltransferase (rxn10218), EC 2.3.1.51
   fa4coa + 1-anteisopentadecanoyl-sn-glycerol 3-phosphate -> CoA + 1,2-dianteisopentadecanoyl-sn-glycerol 3-phosphate  (cytosol)

157. isohexadecanoyl-glycerol-3-phosphate O-acyltransferase (rxn10210), EC 2.3.1.15
   Glycerol-3-phosphate + fa6coa -> CoA + 1-isohexadecanoyl-sn-glycerol 3-phosphate  (cytosol)

158. isohexadecanoyl-1-acylglycerol-3-phosphate O-acyltransferase (rxn10219), EC 2.3.1.51
   fa6coa + 1-isohexadecanoyl-sn-glycerol 3-phosphate -> CoA + 1,2-diisohexadecanoyl-sn-glycerol 3-phosphate  (cytosol)

159. stearoyl-1-acylglycerol-3-phosphate O-acyltransferase (rxn10213), EC 2.3.1.51
   strcoa + 1-octadecanoyl-sn-glycerol 3-phosphate -> CoA + 1,2-dioctadecanoyl-sn-glycerol 3-phosphate  (cytosol)

160. myristoyl-1-acylglycerol-3-phosphate O-acyltransferase (rxn10212), EC 2.3.1.51
   Myristoyl-CoA + 1-tetradecanoyl-sn-glycerol 3-phosphate -> CoA + 1,2-ditetradecanoyl-sn-glycerol 3-phosphate  (cytosol)

161. Lysophospholipase L1 (2-acylglycerophosphotidate, n-C14:1) (periplasm) (rxn08798), EC 3.1.1.5
   H2O + 1-tetradec-7-enoyl-sn-glycerol 3-phosphate -> H+ + Glycerol-3-phosphate + tetradecenoate  (cytosol)

162. 1-tetradecanoyl-sn-glycerol 3-phosphate O-acyltransferase (n-C12:0) (rxn08083), EC 2.3.1.51
   Dodecanoyl-ACP + 1-dodecanoyl-sn-glycerol 3-phosphate -> ACP + 1,2-didodecanoyl-sn-glycerol 3-phosphate  (cytosol)

163. Lysophospholipase L1 (2-acylglycerophosphotidate, n-C12:0) (periplasm) (rxn08796), EC 3.1.1.5
   H2O + 1-dodecanoyl-sn-glycerol 3-phosphate -> H+ + Glycerol-3-phosphate + ddca  (cytosol)

164. Glycerone phosphate phosphohydrolase (alkaline optimum) (rxn00743), EC 3.1.3.1
   H2O + Glycerone-phosphate -> Phosphate + H+ + Glycerone  (cytosol)

165. Dethiobiotin:sulfur sulfurtransferase (rxn00796), EC 2.8.1.6
   2 S + Dethiobiotin -> BIOT + H2S  (cytosol)

166. Biotin:apo-[acetyl-CoA:carbondioxide ligase (ADP-forming)] ligase (rxn06726), EC 6.3.4.15
   ATP + H+ + BIOT + Apo-[acetyl-CoA carboxylase] -> PPi + AMP + Holo-[acetyl-CoA carboxylase]  (cytosol)

167. sn-Glycero-3-phospho-1-inositol glycerophosphohydrolase (rxn00889), EC 3.1.4.44, 3.1.4.46
   H2O + sn-glycero-3-Phospho-1-inositol -> Glycerol-3-phosphate + L-Inositol  (cytosol)

168. 5-Methyltetrahyfrofolate:(acceptor) oxidoreductase (rxn00909), EC 1.5.1.20, 1.7.99.5
   5-10-Methylenetetrahydrofolate + FADH2 <-> FAD + 5-Methyltetrahydrofolate  (cytosol)

169. S-(5-deoxy-D-ribos-5-yl)-L-homocysteine homocysteine-lyase (rxn00955), EC 4.4.1.21
   H2O + S-Ribosylhomocysteine -> D-Ribose + Homocysteine  (cytosol)

170. N-D-ribosylpurine ribohydrolase (rxn01683), EC 3.2.2.1
   H2O + Nebularine <-> D-Ribose + Purine  (cytosol)

171. Purine nucleoside:orthophosphate ribosyltransferase (rxn01684), EC 2.4.2.1
   Phosphate + H+ + Nebularine <-> Purine + Ribose 1-phosphate  (cytosol)

172. Pyrimidine-nucleoside:orthophosphate alpha-D-ribosyltransferase (rxn01650), EC 2.4.2.2
   Phosphate + N-D-Ribosylpyrimidine <-> Pyrimidine + Ribose 1-phosphate  (cytosol)

173. citrate hydro-lyase (rxn00973), EC 4.2.1.3
   Citrate <-> Isocitrate  (cytosol)

174. ATP:cellobiose 6-phosphotransferase (rxn01049), EC 2.7.1.85
   ATP + CELB -> ADP + cellobiose 6-phoshate  (cytosol)

175. 6-Phospho-beta-D-glucosyl-(1,4)-D-gluxose glucohydrolase (rxn00608), EC 3.2.1.86
   H2O + cellobiose 6-phoshate -> D-Glucose + D-glucose-6-phosphate  (cytosol)

176. Amylomaltase (maltohexaose) (rxn08129), EC 2.4.1.25
   Maltose + Maltohexaose <-> D-Glucose + Maltoheptaose  (cytosol)

177. Glucokinase (rxn09502), EC 2.7.1.2
   ATP + D-Glucose -> ADP + beta-D-Glucose 6-phosphate  (cytosol)

178. beta-glucosidase (methyl-alpha-D-glucoside) (rxn09978), EC 3.2.1.21
   H2O + alpha-Methyl-D-glucoside <-> D-Glucose + Methanol  (cytosol)

179. beta-glucosidase (rxn09979), EC 3.2.1.21
   H2O + beta-Methylglucoside <-> D-Glucose + Methanol  (cytosol)

180. Hydorogen-peroxide:hydrogen-peroxide oxidoreductase (rxn00427), EC 1.11.1.6, 1.11.1.7
   H2O2 + Methanol -> 2 H2O + Formaldehyde  (cytosol)

181. Protein-L-glutamate-O4-methyl-ester acylhydrolase (rxn06196), EC 3.1.1.61
   H2O + Protein glutamate methyl ester <-> H+ + Methanol + Protein glutamate  (cytosol)

182. S-Adenosyl-L-methionine:protein-L-glutamate O-methyltransferase (rxn06195), EC 2.1.1.80
   S-Adenosyl-L-methionine + Protein glutamate -> S-Adenosyl-homocysteine + Protein glutamate methyl ester  (cytosol)

183. rxn11511, EC 3.5.-.-
   H2O + Fructoselysine 6-phosphate <-> L-Lysine + D-glucose-6-phosphate  (cytosol)

184. Lysyl-tRNA synthetase (rxn08857), EC 6.1.1.6
   ATP + L-Lysine + H+ + tRNA(Lys) -> PPi + AMP + L-Lysine-tRNA (Lys)  (cytosol)

185. Lactose 6-phosphate galactohydrolase (rxn01228), EC 3.2.1.23
   H2O + Lactose-6-phosphate -> Phosphate + H+ + LACT  (cytosol)

186. Lactose galactohydrolase (rxn00816), EC 3.2.1.108, 3.2.1.23
   H2O + LACT -> D-Glucose + Galactose  (cytosol)

187. D-Galactose:oxygen 6-oxidoreductase (rxn00815), EC 1.1.3.9
   O2 + Galactose -> H2O2 + D-galacto-Hexodialdose  (cytosol)

188. aldose-1-epimerase (rxn08582), EC 5.1.3.3
   beta D-Galactose <-> Galactose  (cytosol)

189. butanoate:NAD+ delta2-oxidoreductase (rxn01237), EC 1.3.1.31
   NADH + H+ + 2-Butenoate -> NAD + Butyrate  (cytosol)

190. Dihydrolipoamide:NAD+ oxidoreductase (rxn01241), EC 1.8.1.4
   NAD + Dihydrolipoamide <-> NADH + H+ + Lipoamide  (cytosol)

191. Isomaltose 6-alpha-D-glucanohydrolase (rxn01259), EC 3.2.1.10
   H2O + Brachiose -> 2 D-Glucose  (cytosol)

192. N-Acyl-O-acetylneuraminate O-acetylesterase (rxn01321), EC 3.1.1.53
   H2O + N-Acetyl-O-acetylneuraminate -> Acetate + H+ + Neu5Ac  (cytosol)

193. N-Sulfo-D-glucosamine sulfohydrolase (rxn01441), EC 3.10.1.1
   H2O + N-Sulfo-D-glucosamine -> Sulfate + GLUM  (cytosol)

194. Pyrimidine-5'-nucleotide phosphoribo(deoxyribo)hydrolase (rxn01562), EC 3.2.2.10
   H2O + Pyrimidine 5'-nucleotide -> 3 H+ + ribose-5-phosphate + Pyrimidine  (cytosol)

195. NTP phosphohydrolase (rxn01666), EC 3.6.1.15
   H2O + NTP -> Phosphate + H+ + NDP  (cytosol)

196. Shikimate:NADP+ 5-oxidoreductase (rxn01741), EC 1.1.1.25
   NADPH + H+ + 5-Dehydroshikimate -> NADP + Shikimate  (cytosol)

197. NG,NG-Dimethyl-L-arginine dimethylamidohydrolase (rxn01819), EC 3.5.3.18
   H2O + NG,NG-Dimethyl-L-arginine -> Citrulline + (CH3)2NH  (cytosol)

198. Hydorogen-peroxide:hydrogen-peroxide oxidoreductase (rxn01932), EC 1.11.1.6
   3 O2 + 2 3-Hydroxyanthranilate -> 3 H2O2 + Cinnavalininate  (cytosol)

199. 2-Acyl-sn-glycero-3-phosphocholine acylhydrolase (rxn01982), EC 3.1.1.5
   H2O + 3-Lysolecithin -> Carboxylic acid + H+ + Glycerophosphocholine  (cytosol)

200. (R)-10-Hydroxystearate 10-hydro-lyase (rxn02023), EC 4.2.1.53
   H2O + Oleate -> (R)-10-Hydroxystearate  (cytosol)

201. D-O-Phosphoserine phosphohydrolase (rxn02046), EC 3.1.3.3
   H2O + D-O-Phosphoserine -> Phosphate + H+ + D-Serine  (cytosol)

202. 2-Propyn-1-al:NAD+ oxidoreductase (rxn02106), EC 1.2.1.3
   H2O + NAD + 2-Propyn-1-al -> NADH + 2 H+ + Propynoate  (cytosol)

203. dTDPglucose 4-epimerase (rxn02138), EC 5.1.3.2
   dTDPglucose <-> dTDP-galactose  (cytosol)

204. 2-Acetolactate methylmutase (rxn02187), EC 5.4.99.3, 1.1.1.86
   2-Oxo-3-hydroxyisovalerate -> ALCTT  (cytosol)

205. 3'-Ribonucleotide phosphohydrolase (rxn02195), EC 3.1.3.6
   H2O + 3'-Ribonucleotide -> Phosphate + H+ + Ribonucleoside  (cytosol)

206. Nucleoside-2',3'-cyclic-phosphate 3'-nucleotidohydrolase (rxn02454), EC 3.1.4.16
   H2O + 2',3'-Cyclic nucleotide -> Nucleoside 3'-phosphate  (cytosol)

207. Galactosylglycerol galactohydrolase (rxn02581), EC 3.2.1.23
   H2O + Galactosylglycerol -> Glycerol + Galactose  (cytosol)

208. Digalactosylceramide galactohydrolase (rxn02822), EC 3.2.1.22
   H2O + Digalactosylceramide -> Galactose + Cerebroside  (cytosol)

209. N-Acetylmuramoyl-Ala amidohydrolase (rxn02875), EC 3.5.1.28
   H2O + N-Acetylmuramoyl-Ala <-> L-Alanine + N-Acetyl-D-muramoate  (cytosol)

210. N-Acetylmuramoyl-Ala amidohydrolase (rxn14346), EC 3.5.1.28
   H2O + N-Acetylmuramoyl-Ala <-> L-Alanine + N-Acetylmuramate  (cytosol)

211. Trihexosylceramide N-acetylhexosaminohydrolase (rxn02922), EC 3.2.1.52
   H2O + Globoside -> N-Acetyl-D-chondrosamine + Trihexosylceramide  (cytosol)

212. 3-Phospho-D-erythronate hydro-lyase (rxn02936), EC 4.2.1.11
   3-Phospho-D-erythronate <-> H2O + Phosphoenol-4-deoxy-3-tetrulosonate  (cytosol)

213. (S)-4-Amino-5-oxopentanoate:NADP+ 5-oxidoreductase (rxn02990), EC 1.2.1.41
   NADP + Phosphate + L-Glutamate1-semialdehyde <-> NADPH + L-Glutamyl 1-phosphate  (cytosol)

214. Androstan-3alpha,17beta-diol:NAD+ oxidoreductase (rxn03008), EC 1.1.1.53
   NADH + H+ + Androstanolone -> NAD + Androstan-3alpha,17beta-diol  (cytosol)

215. Glycoprotein-N-acetyl-D-glucosaminyl-phospho-D-mannose (rxn03036), EC 3.1.4.45
   H2O + Glycoprotein N-acetyl-D-glucosaminyl-phospho-D-mannose -> N-Acetyl-D-glucosamine + Glycoprotein phospho-D-mannose  (cytosol)

216. ATP:N-acetyl-D-glucosamine 1-phosphotransferase (rxn13990), EC 2.7.1.162
   ATP + N-Acetyl-D-glucosamine <-> ADP + N-Acetyl-D-glucosamine1-phosphate  (cytosol)

217. N-acetyl-D-glucosamine 1-phosphatase (periplasm) (rxn08038), EC 3.1.3.10
   H2O + N-Acetyl-D-glucosamine1-phosphate -> Phosphate + H+ + N-Acetyl-D-glucosamine  (cytosol)

218. Glycodeoxycholate amidohydrolase (rxn03094), EC 3.5.1.24
   H2O + Glycodeoxycholate <-> Glycine + Deoxycholate  (cytosol)

219. thiazole phosphate synthesis (xylulose 5-phosphate), yeast-specific (rxn09631)
   Glycine + H+ + L-Cysteine + D-Xylulose5-phosphate + O-Acetyl-L-homoserine -> 3 H2O + CO2 + NH3 + Pyruvate + Acetate + GABA + 4-Methyl-5--2-phosphoethyl-thiazole  (cytosol)

220. acetyl-phosphate ammonia:thioredoxin disulfide (rxn11676), EC 1.21.4.2
   Phosphate + Glycine + 2 H+ + trdrd -> H2O + NH3 + Acetylphosphate + trdox  (cytosol)

221. acetyl-phosphate methylamine:thioredoxin disulfide (rxn11677), EC 1.21.4.3
   H2O + Methanamine + Acetylphosphate + trdox <-> Phosphate + 2 H+ + Sarcosine + trdrd  (cytosol)

222. cysteine synthase (Thiosulfate) (rxn05733), EC 4.2.99.8, 2.5.1.47, 2.5.1.49
   H2S2O3 + O-Acetyl-L-serine + trdrd -> Acetate + Sulfite + L-Cysteine + trdox  (cytosol)

223. peptide-L-methionine:thioredoxin-disulfide S-oxidoreductase (rxn06595), EC 1.8.4.11
   H2O + trdox + Peptide-L-methionine <-> trdrd + Peptide-L-methionine (S)-S-oxide  (cytosol)

224. 2'-Deoxyribonucleoside diphosphate:oxidized-thioredoxin (rxn06641), EC 1.17.4.1
   trdrd + Ribonucleoside diphosphate -> H2O + 2'-Deoxyribonucleoside diphosphate + trdox  (cytosol)

225. L-methionine:thioredoxin-disulfide S-oxidoreductase (rxn07437), EC 1.8.4.11, 1.8.4.13
   H2O + L-Methionine + trdox <-> trdrd + L-Methionine (S)-S-oxide  (cytosol)

226. 2'-Deoxyribonucleoside triphosphate:oxydized-thioredoxin (rxn06648), EC 1.17.4.2
   Ribonucleoside triphosphate + trdrd -> H2O + 2'-Deoxyribonucleoside triphosphate + trdox  (cytosol)

227. peptide-methionine:thioredoxin-disulfide S-oxidoreductase (rxn07438), EC 1.8.4.12
   H2O + trdox + Peptide-L-methionine <-> trdrd + Peptide-L-methionine (R)-S-oxide  (cytosol)

228. L-methionine:thioredoxin-disulfide S-oxidoreductase [L-methionine (rxn07439), EC 1.8.4.14
   H2O + L-Methionine + trdox <-> trdrd + L-Methionine (R)-S-oxide  (cytosol)

229. Taurodeoxycholate amidohydrolase (rxn03095), EC 3.5.1.24
   H2O + Taurodeoxycholate <-> Taurine + Deoxycholate  (cytosol)

230. 1-(1-Alkenyl)-sn-glycero-3-phosphocholine acylhydrolase (rxn03102), EC 3.1.1.5
   H2O + 1-Alkenylglycerophosphocholine -> H+ + Glycerophosphocholine + Alkenate  (cytosol)

231. 3alpha,7alpha,12alpha-Trihydroxy-5beta-cholestanate:CoA ligase (rxn03145), EC 6.2.1.7
   ATP + CoA + H+ + 3alpha,7alpha,12alpha-Trihydroxy-5beta-cholestanate -> PPi + AMP + 3alpha,7alpha,12alpha-Trihydroxy-5beta-cholestanoyl-CoA  (cytosol)

232. ATP:L-methione S-adenosyltransferase (rxn03264), EC 2.5.1.6
   H2O + ATP + Selenomethionine <-> Phosphate + PPi + Se-Adenosylselenomethionine  (cytosol)

233. dTDP-6-deoxy-L-mannose:NADP+ 4-oxidoreductase (rxn03269), EC 1.1.1.133
   NADPH + H+ + GDP-4-oxo-L-rhamnose -> NADP + GDP-L-rhamnose  (cytosol)

234. rxn03282, EC 1.1.1.1
   NAD + 5beta-Cholestane-3alpha,7alpha,26-triol <-> NADH + H+ + 3alpha,7alpha-Dihydroxy-5beta-cholestan-26-al  (cytosol)

235. 3alpha,7alpha-Dihydroxy-5beta-cholestan-26-al:NAD+ oxidoreductase (rxn03106), EC 1.2.1.3
   H2O + NAD + 3alpha,7alpha-Dihydroxy-5beta-cholestan-26-al -> NADH + 2 H+ + 3alpha,7alpha-Dihydroxy-5beta-cholestanate  (cytosol)

236. 3alpha,7alpha-Dihydroxy-5beta-cholestanate:CoA ligase (AMP-forming) (rxn03107), EC 6.2.1.7, 6.2.1.28
   ATP + CoA + H+ + 3alpha,7alpha-Dihydroxy-5beta-cholestanate -> PPi + AMP + 3alpha,7alpha-Dihydroxy-5beta-cholestanoyl-CoA  (cytosol)

237. Selenocystathionine Lysteine-lyase (deaminating) (rxn03374), EC 4.4.1.1
   H2O + Selenocystathionine <-> NH3 + 2-Oxobutyrate + Selenocysteine  (cytosol)

238. Bilirubin beta-diglucuronide glucuronosohydrolase (rxn03387), EC 3.2.1.31
   2 H2O + 4 H+ + Bilirubin-bisglucuronoside -> 2 Glucuronate + D-Urobilinogen  (cytosol)

239. Bilirubin beta-diglucuronide glucuronosohydrolase (rxn11641), EC 1.-.-.-, 3.2.1.31
   2 H2O + 6 H+ + Bilirubin-bisglucuronoside + Donor <-> 2 Glucuronate + D-Urobilinogen + Oxidized donor  (cytosol)

240. donor:hydrogen-peroxide oxidoreductase (rxn06406), EC 1.11.1.7, 1.11.1.16
   H2O2 + Donor <-> 2 H2O + Oxidized donor  (cytosol)

241. Undecaprenyl-diphospho-N-acetylmuramoyl-(N-acetylglucosamine)- (rxn03409), EC 6.3.1.2
   ATP + NH3 + Undecaprenyl-diphospho-N-acetylmuramoyl--N-acetylglucosamine-L-ala-D-glu-meso-2-6-diaminopimeloyl-D-ala-D-ala -> ADP + Phosphate + H+ + Undecaprenyl-diphospho-N-acetylmuramoyl-(N-acetylglucosamine)-L-alanyl-D-glutaminyl-meso-2,6-diaminopimeloyl-D-alanyl-D-alanine  (cytosol)

242. L-Alanyl-tRNA:UDP-N-acetylmuramoyl-L-alanyl-D-glutamyl-L-lysyl-D- (rxn06838), EC 2.3.2.10
   Undecaprenyl-diphospho-N-acetylmuramoyl-(N-acetylglucosamine)-L-alanyl-D-glutaminyl-meso-2,6-diaminopimeloyl-D-alanyl-D-alanine + 5 Glycyl-tRNA(Gly) -> 5 H+ + Undecaprenyl-diphospho-N-acetylmuramoyl-(N-acetylglucosamine)-L- alanyl-D-glutaminyl-meso-2,6-diaminopimeloyl-(glycyl)5-D-alanyl-D- alanine + 5 tRNA(Gly)  (cytosol)

243. L-Alanyl-tRNA:UDP-N-acetylmuramoyl-L-alanyl-D-glutamyl-L-lysyl-D- (rxn06837), EC 2.3.2.10
   4 H+ + Undecaprenyl-diphospho-N-acetylmuramoyl-(N-acetylglucosamine)-L- alanyl-D-isoglutaminyl-L-lysyl-(glycyl)5-D-alanyl-D-alanine + 5 tRNA(Gly) -> Undecaprenyl-diphospho-N-acetylmuramoyl-(N-acetylglucosamine)-L-alanyl-D-isoglutaminyl-L-lysyl-D-alanyl-D-alanine + 5 Glycyl-tRNA(Gly)  (cytosol)

244. L-Alanyl-tRNA:UDP-N-acetylmuramoyl-L-alanyl-D-glutamyl-L-lysyl-D- (rxn06836), EC 2.3.2.10
   Undecaprenyl-diphospho-N-acetylmuramoyl-(N-acetylglucosamine)-L-alanyl-D-glutaminyl-L-lysyl-D-alanyl-D-alanine + 5 Glycyl-tRNA(Gly) -> 5 H+ + Undecaprenyl-diphospho-N-acetylmuramoyl-(N-acetylglucosamine)-L- alanyl-D-glutaminyl-L-lysyl-(glycyl)5-D-alanyl-D-alanine + 5 tRNA(Gly)  (cytosol)

245. Gal-beta1->3GalNAc-beta1->4Gal-beta1->4Glc-beta1->1'Cer (rxn03462), EC 3.2.1.23
   H2O + GA1 -> Galactose + GA2  (cytosol)

246. beta-D-Galactosyl-1,4-beta-D-glucosylceramide (rxn02495), EC 3.2.1.52
   H2O + GA2 -> N-Acetyl-D-chondrosamine + LacCer  (cytosol)

247. Acylneuraminyl hydrolase (rxn03465), EC 3.2.1.18
   H2O + GQ1 -> Neu5Ac + GT1b  (cytosol)

248. rxn03467, EC 3.2.1.18
   H2O + GT1b -> Neu5Ac + GD1b  (cytosol)

249. rxn03548, EC 1.1.1.1
   trans-3-Chloro-2-propene-1-ol -> 2 H+ + 3-Chloroallyl aldehyde  (cytosol)

250. ADPglucose:sn-glycerol-3-phosphate 2-beta-D-glucosyltransferase (rxn03553), EC 1.2.1.3
   H2O + 3-Chloroallyl aldehyde -> 3 H+ + cis-3-Chloroacrylic acid  (cytosol)

251. rxn03549, EC 1.1.1.1
   cis-3-Chloro-2-propene-1-ol -> 2 H+ + 3-Chloroallyl aldehyde  (cytosol)

252. trans-hexaprenyltranstransferase (rxn03891), EC 2.5.1.30
   Isopentenyldiphosphate + all-trans-Hexaprenyl diphosphate -> PPi + all-trans-Heptaprenyl diphosphate  (cytosol)

253. UDPMurAc(oyl-L-Ala-D-gamma-Glu-L-Lys-D-Ala-D-Ala):undecaprenyl- (rxn03902), EC 2.7.8.13
   Undecaprenylphosphate + UDP-N-acetylmuramoyl-L-alanyl-D-glutamyl-L-lysyl-D-alanyl-D-alanine <-> UMP + N-acetylmuramoyl-L-alanyl-D-glutamyl-L-lysyl-D-alanyl-D-alanine-diphosphoundecaprenol  (cytosol)

254. UDP-N-acetylglucosamine-N-acetylmuramyl-(pentapeptide)pyrophosphoryl-undecaprenol N-acetylglucosamine transferase (rxn03405), EC 2.4.1.227
   UDP-N-acetylglucosamine + N-acetylmuramoyl-L-alanyl-D-glutamyl-L-lysyl-D-alanyl-D-alanine-diphosphoundecaprenol <-> UDP + Undecaprenyl-diphospho-N-acetylmuramoyl-(N-acetylglucosamine)-L-alanyl-D-glutamyl-L-lysyl-D-alanyl-D-alanine  (cytosol)

255. Undecaprenyl-diphospho-N-acetylmuramoyl-(N-acetylglucosamine)- (rxn03406), EC 6.3.1.2
   ATP + NH3 + Undecaprenyl-diphospho-N-acetylmuramoyl-(N-acetylglucosamine)-L-alanyl-D-glutamyl-L-lysyl-D-alanyl-D-alanine -> ADP + Phosphate + H+ + Undecaprenyl-diphospho-N-acetylmuramoyl-(N-acetylglucosamine)-L-alanyl-D-glutaminyl-L-lysyl-D-alanyl-D-alanine  (cytosol)

256. nitric oxide, NAD(P)H2:oxygen oxidoreductase (rxn03990), EC 1.14.12.17
   NADH + 2 O2 + 2 NO -> NAD + H+ + 2 Nitrate  (cytosol)

257. Nitrite:(acceptor) oxidoreductase (rxn14173), EC 1.7.99.4
   2 H+ + 2 Cytochrome c2+ + Nitrate -> H2O + Nitrite + 2 Cytochrome c3+  (cytosol)

258. nitric oxide, NADPH2:oxygen oxidoreductase (rxn03991), EC 1.14.12.17
   NADPH + 2 O2 + 2 NO -> NADP + H+ + 2 Nitrate  (cytosol)

259. ferreirin:NADP+ oxidoreductase (rxn04418), EC 1.3.1.45
   NADPH + H+ + Dehydroferreirin <-> NADP + Ferreirin  (cytosol)

260. CoA:NADP+ oxidoreductase (rxn04960), EC 1.8.1.14
   NADPH + H+ + CoA-disulfide -> NADP + 2 CoA  (cytosol)

261. di-trans,poly-cis-decaprenyl-diphosphate:isopentenyl-diphosphate (rxn05030), EC 2.5.1.31
   Isopentenyldiphosphate + all trans Decaprenyl diphosphate -> PPi + Bactoprenyl diphosphate  (cytosol)

262. murein polymerizing transglycosylase 2 (three linked units) (rxn08958)
   Undecaprenyl-diphospho-N-acetylmuramoyl--N-acetylglucosamine-L-ala-D-glu-meso-2-6-diaminopimeloyl-D-ala-D-ala + two linked disacharide pentapeptide murein units (uncrosslinked, middle of chain) <-> Bactoprenyl diphosphate + three linked disacharide pentapeptide murein units (uncrosslinked, middle of chain)  (cytosol)

263. murein crosslinking transpeptidase 1A:(A2pm->D-ala) (periplasm) (rxn08889)
   three linked disacharide pentapeptide murein units (uncrosslinked, middle of chain) <-> 2 D-Alanine + three disacharide linked murein units (pentapeptide crosslinked tetrapeptide (A2pm->D-ala) tetrapeptide corsslinked tetrapeptide (A2pm->D-ala)) (middle of chain)  (cytosol)

264. murein D,D-carboxypeptidase (murein5px4p) (periplasm) (rxn08890), EC 3.4.16.4
   H2O + two disacharide linked murein units, pentapeptide crosslinked tetrapeptide (A2pm->D-ala) (middle of chain) <-> D-Alanine + two disacharide linked murein units, tetrapeptide corsslinked tetrapeptide (A2pm->D-ala) (middle of chain)  (cytosol)

265. murein D,D-carboxypeptidase (murein5px4px4p) (periplasm) (rxn08891), EC 3.4.16.4
   H2O + three disacharide linked murein units (pentapeptide crosslinked tetrapeptide (A2pm->D-ala) tetrapeptide corsslinked tetrapeptide (A2pm->D-ala)) (middle of chain) <-> D-Alanine + three disacharide linked murein units (tetrapeptide crosslinked tetrapeptide (A2pm->D-ala) & tetrapeptide corsslinked tetrapeptide (A2pm->D-ala)) (middle of chain)  (cytosol)

266. murein D,D-carboxypeptidase (murein5p5p) (periplasm) (rxn08892), EC 3.4.16.4
   H2O + two linked disacharide pentapeptide murein units (uncrosslinked, middle of chain) <-> D-Alanine + two linked disacharide pentapeptide and tetrapeptide murein units (uncrosslinked, middle of chain)  (cytosol)

267. murein D,D-carboxypeptidase (murein5p4p) (periplasm) (rxn08893), EC 3.4.16.4
   H2O + two linked disacharide pentapeptide and tetrapeptide murein units (uncrosslinked, middle of chain) <-> D-Alanine + two linked disacharide tetrapeptide murein units (uncrosslinked, middle of chain)  (cytosol)

268. murein D,D-carboxypeptidase (murein5p3p) (periplasm) (rxn08894), EC 3.4.16.4
   H2O + two linked disacharide pentapeptide and tripeptide murein units (uncrosslinked, middle of chain) <-> D-Alanine + two linked disacharide tetrapeptide and tripeptide murein units (uncrosslinked, middle of chain)  (cytosol)

269. murein L,D-carboxypeptidase (murein4p4p) (periplasm) (rxn08927), EC 3.4.17.13
   H2O + two linked disacharide tetrapeptide murein units (uncrosslinked, middle of chain) <-> D-Alanine + two linked disacharide tetrapeptide and tripeptide murein units (uncrosslinked, middle of chain)  (cytosol)

270. murein L,D-carboxypeptidase (murein4p3p) (periplasm) (rxn08929), EC 3.4.17.13
   H2O + two linked disacharide tetrapeptide and tripeptide murein units (uncrosslinked, middle of chain) <-> D-Alanine + two linked disacharide tripeptide murein units (uncrosslinked, middle of chain)  (cytosol)

271. murein D,D-endopeptidase (murein5px4p) (periplasm) (rxn08897)
   H2O + two disacharide linked murein units, pentapeptide crosslinked tetrapeptide (A2pm->D-ala) (middle of chain) <-> two linked disacharide pentapeptide and tetrapeptide murein units (uncrosslinked, middle of chain)  (cytosol)

272. 5'-ribonucleotide phosphohydrolase (rxn05050), EC 3.1.3.5
   H2O + 5'-Ribonucleotide -> Phosphate + H+ + Ribonucleoside  (cytosol)

273. Chloride:hydrogen-peroxide oxidoreductase (rxn05762), EC 1.11.1.10
   H2O2 + 2 Cl- + 2 RH <-> 2 H2O + 2 RCl  (cytosol)

274. Dinucleotide nucleotidohydrolase (rxn05763), EC 3.6.1.9
   H2O + Dinucleotide -> 2 Mononucleotide  (cytosol)

275. rxn05778, EC 1.4.1.1, 1.4.1.2, 1.4.1.3, 1.4.1.4, 1.4.1.5, 1.4.1.7, 1.4.1.8, 1.4.1.9, 1.4.1.10, 1.4.1.12, 1.4.1.15, 1.4.1.19, 1.4.1.20
   NADH + NH3 + 2-Oxo acid -> H2O + NAD + alpha-Amino acid  (cytosol)

276. rxn05779, EC 1.4.1.1, 1.4.1.2, 1.4.1.3, 1.4.1.4, 1.4.1.5, 1.4.1.7, 1.4.1.8, 1.4.1.9, 1.4.1.10, 1.4.1.12, 1.4.1.15, 1.4.1.19, 1.4.1.20
   NADPH + NH3 + 2-Oxo acid -> H2O + NADP + alpha-Amino acid  (cytosol)

277. Aldehyde:NAD+ oxidoreductase (rxn05853), EC 1.2.1.3
   H2O + NAD + RCHO -> NADH + Carboxylic acid + 2 H+  (cytosol)

278. Acyl phosphate phosphohydrolase (rxn05854), EC 3.6.1.7
   H2O + Acyl phosphate -> Phosphate + Carboxylic acid + 2 H+  (cytosol)

279. Secondary_alcohol:NAD+ oxidoreductase (rxn05872), EC 1.1.1.1
   NADH + H+ + Ketone -> NAD + Secondary alcohol  (cytosol)

280. Orthophosphoric-monoester phosphohydrolase (alkaline optimum) (rxn05874), EC 3.1.3.1, 3.1.3.2
   H2O + Phosphate monoester -> Phosphate + Alcohol + H+  (cytosol)

281. Dethiobiotin:sulfur sulfurtransferase (rxn05927), EC 2.8.1.6
   2 S-Adenosyl-L-methionine + S + Dethiobiotin -> 2 L-Methionine + BIOT + 2 5'-Deoxyadenosine  (cytosol)

282. Formate acetyltransferase-glycine (rxn06768), EC 1.97.1.4
   S-Adenosyl-L-methionine + Dihydroflavodoxin + [Formate C-acetyltransferase]-glycine <-> L-Methionine + 5'-Deoxyadenosine + Flavodoxin semiquinone + [Formate C-acetyltransferase]-glycin-2-yl radical  (cytosol)

283. L-Histidinal:NAD+ oxidoreductase (rxn05934), EC 1.1.1.23
   2 NADH + H+ + L-Histidine -> H2O + 2 NAD + L-Histidinal  (cytosol)

284. 2-Lysophosphatidylcholine acylhydrolase (rxn05962), EC 3.1.1.5
   2 H2O + Lecithin -> 2 Carboxylic acid + 2 H+ + Glycerophosphocholine  (cytosol)

285. triacylglycerol acylhydrolase (rxn05990), EC 3.1.1.3, 3.1.1.34, 3.1.1.79
   H2O + Triglyceride -> Carboxylic acid + H+ + 1,2-Diacyl-sn-glycerol  (cytosol)

286. 1,2-Diacyl-sn-glycerol acylhydrolase (rxn06218), EC 3.1.1.3
   H2O + 1,2-Diacyl-sn-glycerol -> Carboxylic acid + H+ + 2-Glyceride  (cytosol)

287. acyl-[acyl-carrier-protein]:NAD+ oxidoreductase (rxn05994), EC 1.3.1.9
   NADH + H+ + trans-2,3-Dehydroacyl-[acyl-carrier protein] -> NAD + Acyl-[acyl-carrier protein]  (cytosol)

288. NADH:ubiquinone oxidoreductase (rxn06108), EC 1.6.5.3
   NADH + H+ + Q -> NAD + QH2  (cytosol)

289. 3'-Phosphoadenylylsulfate:chondroitin 6'-sulfotransferase (rxn06115), EC 2.8.2.17, 2.8.2.33
   3-phosphoadenylylsulfate + H+ + Chondroitin <-> Adenosine 3-5-bisphosphate + Chondroitin 6-sulfate  (cytosol)

290. Adenosine 3',5'-bisphosphate 3'(2')-phosphohydrolase (rxn00137), EC 3.1.3.7
   H2O + Adenosine 3-5-bisphosphate -> Phosphate + AMP + H+  (cytosol)

291. Protein glutamine amidohydrolase (rxn06194), EC 3.5.1.44
   H2O + Protein glutamine -> NH3 + Protein glutamate  (cytosol)

292. ATP:N-acyl-D-mannosamine 6-phosphotransferase (rxn06206), EC 2.7.1.60
   ATP + N-Acyl-D-mannosamine -> ADP + N-Acyl-D-mannosamine 6-phosphate  (cytosol)

293. N-Acyl-D-glucosamine 6-phosphate 2-epimerase (rxn06240), EC 5.1.3.9
   N-Acyl-D-mannosamine 6-phosphate <-> N-Acyl-D-glucosamine 6-phosphate  (cytosol)

294. Hydorogen-peroxide:hydrogen-peroxide oxidoreductase (rxn06212), EC 1.11.1.6
   2 O2 + 2 3-Hydroxyanthranilate -> 2 H2O2 + 2 H+ + Cinnavalininate  (cytosol)

295. rxn06285, EC 2.1.1.72
   S-Adenosyl-L-methionine + DNA adenine -> S-Adenosyl-homocysteine + H+ + DNA 6-methylaminopurine  (cytosol)

296. tRNA-uridine uracilmutase (rxn06298), EC 5.4.99.12
   tRNA uridine -> tRNA pseudouridine  (cytosol)

297. alpha-L-fucoside fucohydrolase (rxn06328), EC 3.2.1.51
   H2O + alpha-L-Fucoside -> Alcohol + L-Fucose  (cytosol)

298. (3R)-3-Hydroxyacyl-CoA hydro-lyase (rxn06347), EC 4.2.1.17
   (R)-3-Hydroxyacyl-CoA <-> H2O + cis-2,3-Dehydroacyl-CoA  (cytosol)

299. ADP-D-ribosyl-[dinitrogen reductase] ADPribosylhydrolase (rxn06381), EC 3.2.2.24
   H2O + ADP-D-ribosyl-[dinitrogen reductase] <-> ADP-D-ribose + [Dinitrogen reductase]  (cytosol)

300. rxn06394, EC 3.2.1.18
   H2O + GM3 -> Neu5Ac + LacCer  (cytosol)

301. Diphthine:ammonia ligase (ADP-forming) (rxn06425), EC 6.3.2.22
   ATP + NH3 + Diphthine -> ADP + Phosphate + H+ + Diphthamide  (cytosol)

302. 5,10-Methylenetetrahydrofolate:tRNA-UpsiC (rxn06459), EC 2.1.1.74
   5-10-Methylenetetrahydrofolate + FADH2 + tRNA UpsiC -> FAD + Tetrahydrofolate + tRNA TpsiC  (cytosol)

303. tRNA-guanine:queuine tRNA-ribosyltransferase (rxn06485), EC 2.4.2.29
   Base Q + tRNA guanine -> H+ + Guanine + tRNA queuine  (cytosol)